eciCHO3595_unblocked (LewisLabUCSD/iCHO3K), a genome-scale metabolic model of an organism or community that the file does not name: subsystems with one or two reactions
The model file names no subsystems; reactions are grouped by the subsystem or pathway that their identifiers have in BiGG, VMH, KEGG or MetaCyc, so a group may be only a fragment of its pathway.

Nicotinate and nicotinamide metabolism
1. L-aspartate oxidase, EC 1.4.1.21
   l-aspartate(1-) + nicotinamide adenine dinucleotide ⇌ proton + nicotinamide adenine dinucleotide - reduced + iminoaspartate  (cytosol)
   Genes: G_100755598

Methionine Salvage
1. Enolase-phosphatase E1, EC 3.1.3.77
   h2o + 2,3-diketo-5-methylthio-1-phosphopentane → proton + 1,2-dihydroxy-5-(methylthio)pent-1-en-3-one + phosphate  (cytosol)
   Genes: G_100767312
2. 1;2-dihydroxy-3-keto-5-methylthiopentene dioxygenase, EC 1.13.11.54
   o2 + 1,2-dihydroxy-5-(methylthio)pent-1-en-3-one → proton + 2-keto-4-methylthiobutyrate + formate  (cytosol)
   Genes: G_100765075 or G_100754671

Other Amino Acid Metabolism
1. Aminobutyraldehyde dehydrogenase (mitochondrial), EC 1.2.1.-, 1.2.1.19, 1.2.1.3
   h2o + nicotinamide adenine dinucleotide + 4-aminobutanal → 2 proton + nicotinamide adenine dinucleotide - reduced + 4-aminobutanoate  (mitochondrion)
   Genes: G_100772225

Threonine and Lysine Metabolism
1. L-threonine aldolase, EC 4.1.2.48, 4.1.2.5
   l-threonine → glycine + acetaldehyde  (cytosol)
   Genes: G_100769555

SPERMINE DEGRADATION
1. Spermine oxidase
   h2o + o2 + spermine c10h30n4 → hydrogen peroxide + spermidine + beta-aminopropion aldehyde  (cytosol)
   Genes: G_100763379

Biomass and maintenance functions
1. ATP maintenance, EC 3.6.1.15, 3.6.1.3, 3.6.1.5
   atp c10h12n5o13p3 + h2o → proton + phosphate + adp c10h12n5o10p2  (cytosol)
   Genes: G_100755122 or G_100762593 or G_100772668 or G_100763065

Glyoxylate Metabolism
1. Glycolate dehydrogenase (NADP), EC 1.1.1.79
   proton + nicotinamide adenine dinucleotide phosphate - reduced + glyoxylate → nicotinamide adenine dinucleotide phosphate + glycolate c2h3o3  (cytosol)
   Genes: G_100752744

Xylose Metabolism
1. xylitol reductase, EC 1.1.1.21, 1.1.1.307
   nicotinamide adenine dinucleotide phosphate + xylitol c5h12o5 → proton + nicotinamide adenine dinucleotide phosphate - reduced + aldehydo-d-xylose  (cytosol)
   Genes: G_100751272 or G_100689318

Terpenoid backbone biosynthesis
1. hydroxymethylglutaryl-CoA lyase, EC 4.1.3.4
   hydroxymethylglutaryl coa c27h39n7o20p3s → acetyl-coa + acetoacetate  (cytosol)
   Genes: G_100763147

Terpenoid Biosynthesis
1. Nonaprenyl-diphosphate synthase (gyeranyl-diphosphate specific)
   7 isopentenyl diphosphate + geranyl diphosphate ⇌ 7 diphosphate + all-trans-nonaprenyl diphosphate  (cytosol)

BLOOD GROUP SYNTHESIS
1. 3-Galactosyl-N-Acetylglucosaminide 4-Alpha-L-Fucosyltransferase
   type ih glycolipid + gdp-l-fucose → gdp c10h12n5o11p2 + lea glycolipid  (Golgi apparatus)
   Genes: G_100689084 or G_100689083
2. HMR 8287
   type iih glycolipid + gdp-l-fucose → gdp c10h12n5o11p2 + lea glycolipid  (Golgi apparatus)
   Genes: G_100689036

Glycoprotein Metabolism
1. Dolichol kinase, EC 2.7.1.108
   ctp c9h12n3o14p3 + Dolichol → proton + cdp c9h12n3o11p2 + dolichyl phosphate(2-)  (cytosol)
   Genes: G_100768385

Polyprenyl Metabolism
1. decaprenyl-diphosphate synthase, EC 2.5.1.91
   7 isopentenyl diphosphate + farnesyl diphosphate → 7 diphosphate + all trans decaprenyl diphosphate  (cytosol)
   Genes: G_100772754 and G_100768592

O-glycan metabolism
1. Beta-1, 3-Galactosyl-O-Glycosyl-Glycoprotein Beta-1, 6-N-Acetylglucosaminyltransferase
   udp-n-acetyl-d-glucosamine + tn antigen g → udp c9h11n2o12p2 + (galnac)1 (glcnac)1 (ser/thr)1  (Golgi apparatus)
   Genes: G_100774815 or G_100757239 or G_100767124
2. HMR 7181
   udpgalactose + (galnac)1 (glcnac)1 (ser/thr)1 → udp c9h11n2o12p2 + (gal)1 (galnac)1 (glcnac)1 (ser/thr)1  (Golgi apparatus)
   Genes: G_100689347

Tyr, Phe, Trp Biosynthesis
1. L-Phenylalanine,tetrahydrobiopterin:oxygen oxidoreductase (4-hydroxylating)
   o2 + l-phenylalanine + tetrahydrobiopterin → l-tyrosine + tetrahydrobiopterin-4a-carbinolamine  (cytosol)
   Genes: G_100774376

Secondary transporters
1. Aspartate extracellular major facillitator
   sodium [extracellular space] + l-aspartate(1-) [extracellular space] → l-aspartate(1-) [cytosol] + sodium [cytosol]
   Genes: G_100754504
2. Major Facilitator(MFS) TCDB:2.A.1.14.6
   sodium [extracellular space] + phosphate [extracellular space] → phosphate [cytosol] + sodium [cytosol]
   Genes: G_100755850

NAD Biosynthesis
1. NAD kinase, mitochondrial, EC 2.7.1.23
   nicotinamide adenine dinucleotide + atp c10h12n5o13p3 → proton + nicotinamide adenine dinucleotide phosphate + adp c10h12n5o10p2  (mitochondrion)
   Genes: G_100773611

Vitamin B2 metabolism
1. 5-Nucleotidase (dTMP), EC 3.1.3.35, 3.1.3.5, 3.1.3.89
   h2o + nmn c11h14n2o8p → phosphate + n ribosylnicotinamide c11h15n2o5  (cytosol)
2. FAD diphosphatase, EC 3.6.1.18, 3.6.1.9
   h2o + flavin adenine dinucleotide oxidized → 2 proton + fmn c17h19n4o9p + amp c10h12n5o7p  (extracellular space)
   Genes: G_100750518

Vitamin B12 metabolism
1. NADH:cob(III)alamine oxidoreductase, EC 1.16.1.3
   proton + nicotinamide adenine dinucleotide - reduced + 2 aquacob(iii)alamin → 2 h2o + nicotinamide adenine dinucleotide + 2 cob ii alamin c62h88con13o14p  (cytosol)
   Genes: G_100773236

Riboflavin metabolism
1. FAD diphosphatase, EC 3.6.1.18, 3.6.1.9
   h2o + flavin adenine dinucleotide oxidized → amp c10h12n5o7p + 2 proton + fmn c17h19n4o9p  (cytosol)
   Genes: G_100750518 or G_100751104
2. acid phosphatase (FMN), EC 3.1.3.102, 3.1.3.2
   h2o + fmn c17h19n4o9p → phosphate + riboflavin c17h20n4o6  (cytosol)
   Genes: G_100773599

Inorganic Ion Transport and Metabolism
1. Ferroxidase, EC 1.16.3.1
   4 proton + o2 + 4 iron (fe2+) → 2 h2o + 4 iron (fe3+)  (cytosol)
   Genes: G_100753439

VITAMIN D METABOLISM
1. 1-alpha hydroxylation of 25-hydroxy vitamin D
   proton + o2 + nicotinamide adenine dinucleotide phosphate - reduced + 25-hydroxyvitamin d3 → h2o + nicotinamide adenine dinucleotide phosphate + 1-alpha,25-dihydroxyvitamin d3  (cytosol)
   Genes: G_100751280 or G_100760414
2. RE2240, EC 1.14.13.126
   proton + o2 + nicotinamide adenine dinucleotide phosphate - reduced + 25-hydroxyvitamin d3 → h2o + nicotinamide adenine dinucleotide phosphate + 24r,25-dihydroxyvitamin d3  (cytosol)

One carbon pool by folate
1. 5,6,7,8-Tetrahydrofolate:NAD+ oxidoreductase One carbon pool by folate EC:1.5.1.3
   proton + nicotinamide adenine dinucleotide - reduced + 7,8-dihydrofolate → nicotinamide adenine dinucleotide + 5,6,7,8-tetrahydrofolate  (cytosol)
   Genes: G_100689028

Fatty acid elongation in mitochondria
1. Trans-2-enoyl-CoA reductase (NADPH) (C8:0), EC 1.3.1.38, 1.3.1.8
   proton + nicotinamide adenine dinucleotide phosphate - reduced + (2e)-octenoyl coenzyme a ⇌ nicotinamide adenine dinucleotide phosphate + octanoyl-coa (n-c8:0coa)  (mitochondrion)
   Genes: G_100767445

Fatty acid biosynthesis
1. Fatty acid CoA ligase decanoate peroxisomal, EC 6.2.1.3
   coenzyme a + atp c10h12n5o13p3 + decanoate (n-c10:0) ⇌ diphosphate + amp c10h12n5o7p + decanoyl-coa (n-c10:0coa)  (peroxisome)
   Genes: G_100767445

Methane metabolism
1. formate dehydrogenase, EC 1.2.1.2
   nicotinamide adenine dinucleotide + formate → nicotinamide adenine dinucleotide - reduced + co2  (cytosol)
   Genes: G_100762089

Murein Recycling
1. N-acetylglucosamine kinase, EC 2.7.1.59
   atp c10h12n5o13p3 + n-acetyl-d-glucosamine → proton + adp c10h12n5o10p2 + n-acetyl-d-glucosamine 6-phosphate  (cytosol)
   Genes: G_100758117

Aminosugars metabolism
1. phosphoacetylglucosamine mutase, EC 5.4.2.3
   n-acetyl-d-glucosamine 6-phosphate ⇌ n-acetyl-d-glucosamine 1-phosphate  (cytosol)
   Genes: G_100762575
2. UDP-N-acetylglucosamine 4-epimerase, EC 5.1.3.2, 5.1.3.7
   udp-n-acetyl-d-glucosamine ⇌ udp-n-acetyl-d-galactosamine  (cytosol)
   Genes: G_113830648 or G_100759306

CHONDROITIN SYNTHESIS
1. alpha-N-acetylglucosaminyltransferase I, Golgi apparatus
   udp-n-acetyl-d-glucosamine + chondroitin sulfate/heparan sulfate linkage region (glca-(gal)2-xyl-l-ser (protein)) → proton + udp c9h11n2o12p2 + heparan sulfate, precursor 1  (Golgi apparatus)
   Genes: G_100751999 or G_100761218

Nucleotide Metabolism
1. CTP synthase (NH4), EC 6.3.4.2
   atp c10h12n5o13p3 + ammonium + Uridine 5'-triphosphate → 2 proton + phosphate + adp c10h12n5o10p2 + ctp c9h12n3o14p3  (cytosol)
   Genes: G_100689101 or G_100758964
2. Nucleoside-Triphosphate Diphosphatase
   h2o + atp c10h12n5o13p3 → proton + amp c10h12n5o7p + diphosphate  (mitochondrion)
   Genes: G_100768122

Nucleotide sugar metabolism
1. UDP-D-glucuronate decarboxylase, Golgi apparatus, EC 4.1.1.35
   proton + udp-d-glucuronate → udp-d-xylose + co2  (Golgi apparatus)
   Genes: G_100763471

Cell Wall/Membrane/Envelope Metabolism
1. Diacylglycerol phosphate kinase
   atp c10h12n5o13p3 + Diacylglycerol → proton + adp c10h12n5o10p2 + phosphatidate(2-)  (cytosol)
   Genes: G_100771779

Drug metabolism - cytochrome P450
1. Lidocaine amidohydrolase, EC 3.1.1.1
   h2o + lidocaine ⇌ proton + n,n-diethylglycine + 2,6-dimethylaniline  (extracellular space)
   Genes: G_100757439 or G_100759544 or G_100759838 or G_100761399 or G_100761459 or G_100761747 or G_100763140 or G_100763617 or G_100764100 or G_100764594 or G_100764981 or G_100765081 or G_100765464 or G_100765571 or G_100765753 or G_100766045 or G_100766249 or G_100766339 or G_100766630 or G_100769145 or G_100769250 or G_100769432 or G_100769715 or G_100769732 or G_100770009 or G_100770025 or G_100770294 or G_100770313 or G_100754101

Redox Metabolism
1. Peroxidase (multiple substrates), EC 1.11.1.21, 1.11.1.6, 1.11.1.7
   hydrogen peroxide + methanol → 2 h2o + formaldehyde  (cytosol)
   Genes: G_100754867 or G_100751071

CoA Biosynthesis
1. phosphopantothenate-cysteine ligase, EC 6.3.2, 6.3.2.5
   atp c10h12n5o13p3 + l-cysteine + d-4'-phosphopantothenate → amp c10h12n5o7p + proton + diphosphate + n-((r)-4-phosphopantothenoyl)-l-cysteine  (cytosol)
   Genes: G_100768962

IMP Biosynthesis
1. phosphoribosylaminoimidazole carboxylase, EC 4.1.1.21
   co2 + 5-amino-1-(5-phospho-d-ribosyl)imidazole ⇌ proton + 5-amino-1-(5-phospho-d-ribosyl)imidazole-4-carboxylate  (cytosol)
   Genes: G_100758991

Pyrimidine Biosynthesis
1. dihydoorotic acid dehydrogenase (quinone10)
   ubiquinone-10 [mitochondrion] + (s)-dihydroorotate; (s)-4,5-dihydroorotate [cytosol] → ubiquinol-10 [mitochondrion] + orotate c5h3n2o4 [cytosol]
   Genes: G_100756632

Proline Metabolism
1. L-glutamate 5-semialdehyde dehydratase, reversible, mitochondrial
   l-glutamate 5-semialdehyde → h2o + proton + 1-pyrroline-5-carboxylate  (mitochondrion)

Selenoamino acid metabolism
1. selenocysteine lyase
   pyridoxine 5'-phosphate + selenocysteine → proton + l-alanine + pyridoxal 5'-phosphate + selenide  (cytosol)
   Genes: G_100774221
2. selanocystathionine beta-synthase, EC 4.2.1.22
   l-serine + selenohomocysteine → h2o + selenocystathionine  (cytosol)
   Genes: G_100762141

Glycerolipid metabolism
1. dihydroxyacetone kinase, EC 2.7.1.29
   atp c10h12n5o13p3 + glycerone, dihydroxyacetone → proton + adp c10h12n5o10p2 + dihydroxyacetone phosphate  (cytosol)
   Genes: G_100765605

Exchange/demand reaction
1. Alkaline Ceramidase 1 (Acer1) Or Alkaline Ceramidase 3 (Acer3)
   h2o + dihydroceramide → r total + sphinganine c18h40no2  (endoplasmic reticulum)
   Genes: G_100773997 or G_100766923
2. Alkaline Ceramidase 2 (Acer2) Or Alkaline Ceramidase 3 (Acer3)
   h2o + n-acylsphingosine → r total + sphingosine  (Golgi apparatus)
   Genes: G_100758912 or G_100766923